Lactobacillus crustorum strain MN047 (Tjmoutinho/Lactobacillus): Alanine, aspartate and glutamate metabolism
Organism: Companilactobacillus crustorum
8 reactions and 8 genes.
The model file names no subsystems; reactions are grouped by the subsystem or pathway that their identifiers have in BiGG, VMH, KEGG or MetaCyc, so a group may be only a fragment of its pathway.

reaction | equation | compartment | EC | gene rule | PMID
rxn00509_c: Succinate-semialdehyde:NADP+ oxidoreductase | H2O + NADP + 4-Oxobutanoate → NADPH + Succinate + 2 H+ | cytosol | 1.2.1.16, 1.2.1.79 | 392416_._4_._peg_._88 | -
rxn00345_c: N-Acetyl-L-aspartate amidohydrolase | H2O + N-Acetyl-L-aspartate ⇌ Acetate + L-Aspartate | cytosol | 3.5.1.15 | 392416_._4_._peg_._22 | -
rxn00340_c: L-Aspartate:ammonia ligase (AMP-forming) | ATP + NH3 + L-Aspartate → PPi + AMP + 2 H+ + L-Asparagine | cytosol | 6.3.1.1, 6.3.5.4 | 392416_._4_._peg_._2012 | -
rxn00260_c: L-Aspartate:2-oxoglutarate aminotransferase | 2-Oxoglutarate + L-Aspartate ⇌ L-Glutamate + Oxaloacetate | cytosol | 2.6.1.1 | 392416_._4_._peg_._1471 or 392416_._4_._peg_._743 | -
rxn00187_c: L-Glutamate:ammonia ligase (ADP-forming) | ATP + NH3 + L-Glutamate → ADP + Phosphate + L-Glutamine + H+ | cytosol | 6.3.1.2 | 392416_._4_._peg_._1443 | -
rxn00508_c: Succinate-semialdehyde:NAD+ oxidoreductase | H2O + NAD + 4-Oxobutanoate → NADH + Succinate + 2 H+ | cytosol | 1.2.1.16, 1.2.1.24 | 392416_._4_._peg_._88 | -
rxn00113_c: Carbon-dioxide:ammonia ligase (ADP-forming,carbamate-phosphorylating) | H2O + 2 ATP + CO2 + NH3 ⇌ 2 ADP + Phosphate + 3 H+ + Carbamoylphosphate | cytosol | 6.3.4.16, 6.3.4.16- | 392416_._4_._peg_._389 | -
rxn00278_c: L-Alanine:NAD+ oxidoreductase (deaminating) | H2O + NAD + L-Alanine ⇌ NADH + NH3 + Pyruvate + H+ | cytosol | 1.4.1.1 | 392416_._4_._peg_._1945 | -

Genes: 392416_._4_._peg_._88, 392416_._4_._peg_._22, 392416_._4_._peg_._2012, 392416_._4_._peg_._1443, 392416_._4_._peg_._389, 392416_._4_._peg_._1945, 392416_._4_._peg_._1471, 392416_._4_._peg_._743